One subsystem of EMBL GEMs Clostridium papyrosolvens DSM 2782, a genome-scale metabolic model of Clostridium papyrosolvens DSM 2782: 23 reactions and 43 genes.
The model file names no subsystems; reactions are grouped by the subsystem or pathway that their identifiers have in BiGG, VMH, KEGG or MetaCyc, so a group may be only a fragment of its pathway.

- D-Erythrose 4-phosphate + H2O + Phosphoenolpyruvate => 2-Dehydro-3-deoxy-D-arabino-heptonate 7-phosphate + Phosphate in the cytosol. 3-deoxy-D-arabino-heptulosonate 7-phosphate synthetase (EC 2.5.1.54), encoded by WP_004621536.1 or WP_004622057.1.
- 2-Dehydro-3-deoxy-D-arabino-heptonate 7-phosphate => 3-Dehydroquinate + Phosphate in the cytosol. 3-dehydroquinate synthase (EC 4.2.3.4), encoded by WP_004616077.1 or WP_004617838.1 or WP_004620978.1 or WP_004621023.1.
- 3-Dehydroquinate => 3-Dehydroshikimate + H2O in the cytosol. 3-dehydroquinate dehydratase, irreversible (EC 4.2.1.10), encoded by WP_004616024.1 or WP_004617671.1.
- 3-Dehydroshikimate + H+ + NADPH <=> NADP+ + Shikimate in the cytosol. Shikimate dehydrogenase (EC 1.1.1.282), encoded by WP_004620374.1.
- ATP + Shikimate => ADP + H+ + Shikimate 5-phosphate in the cytosol. Shikimate kinase (EC 2.7.1.71), encoded by WP_004621293.1.
- Phosphoenolpyruvate + Shikimate 5-phosphate <=> 5-O-(1-Carboxyvinyl)-3-phosphoshikimate + Phosphate in the cytosol. 3-phosphoshikimate 1-carboxyvinyltransferase (EC 2.5.1.19), encoded by WP_004621289.1.
- 5-O-(1-Carboxyvinyl)-3-phosphoshikimate => Chorismate + Phosphate in the cytosol. Chorismate synthase (EC 4.2.3.5), encoded by WP_004621292.1.
- Chorismate + L-Glutamine => Anthranilate + L-Glutamate + H+ + Pyruvate in the cytosol. Anthranilate synthase (EC 4.1.3.27), encoded by WP_004618292.1 or WP_004618452.1 or WP_004618453.1 or (WP_004618452.1 and WP_004618453.1).
- Anthranilate + 5-Phospho-alpha-D-ribose 1-diphosphate => Diphosphate + N-(5-Phospho-D-ribosyl)anthranilate in the cytosol. Anthranilate phosphoribosyltransferase (EC 2.4.2.18), encoded by WP_004618449.1 or WP_004618452.1.
- N-(5-Phospho-D-ribosyl)anthranilate => 1-(2-Carboxyphenylamino)-1-deoxy-D-ribulose 5-phosphate in the cytosol. Phosphoribosylanthranilate isomerase (irreversible) (EC 5.3.1.24), encoded by WP_004618444.1.
- 1-(2-Carboxyphenylamino)-1-deoxy-D-ribulose 5-phosphate + H+ => C'-(3-Indolyl)-glycerol 3-phosphate + CO2 + H2O in the cytosol. Indole-3-glycerol-phosphate synthase (EC 4.1.1.48), encoded by WP_004618445.1.
- C'-(3-Indolyl)-glycerol 3-phosphate + L-Serine => Glyceraldehyde 3-phosphate + H2O + L-Tryptophan in the cytosol. Tryptophan synthase (indoleglycerol phosphate) (EC 4.2.1.20), encoded by WP_004616021.1 or (WP_004618440.1 and WP_004618442.1) or (WP_004618440.1 and WP_004621243.1).
- H2O + L-Tryptophan <=> Indole + Ammonium + Pyruvate in the cytosol. Tryptophanase (L-tryptophan) (EC 4.1.99.1), encoded by WP_004616858.1.
- Indole + L-Serine => H2O + L-Tryptophan in the cytosol. Tryptophan synthase (indole) (EC 4.2.1.20), encoded by WP_004618442.1.
- C'-(3-Indolyl)-glycerol 3-phosphate => Glyceraldehyde 3-phosphate + Indole in the cytosol. Tryptophan synthase (indoleglycerol phosphate) (EC 4.2.1.20), encoded by WP_004618440.1.
- 2-Oxoglutarate + L-Phenylalanine <=> L-Glutamate + Phenylpyruvate in the cytosol. Phenylalanine transaminase (EC 2.6.1.9), encoded by WP_004616065.1 or WP_004617576.1 or WP_004617770.1 or WP_004617772.1 or WP_004617832.1 or WP_004619980.1 or WP_004620899.1 or WP_004621327.1 or WP_004621575.1 or WP_004622218.1.
- 2-Oxoglutarate + L-Tyrosine <=> 3-(4-Hydroxyphenyl)pyruvate + L-Glutamate in the cytosol. Tyrosine transaminase (EC 2.6.1.1, 2.6.1.5, 2.6.1.57), encoded by WP_004616065.1 or WP_004617576.1 or WP_004617832.1 or WP_004619980.1 or WP_004620899.1 or WP_004621327.1 or WP_004621575.1 or WP_004622218.1.
- 3-(4-Hydroxyphenyl)pyruvate + CoA + Ferredoxin (oxidized form 4:2) <=> CO2 + H+ + 4 Hydroxyphenylacetyl CoA C29H42N7O18P3S + Ferredoxin (reduced form 4:2) in the cytosol. Indolepyruvate ferredoxin oxidoreductase (hydroxyphenylpyvurate), encoded by (WP_004620378.1 and WP_004620379.1) or (WP_004621910.1 and WP_004621911.1 and WP_004621912.1 and WP_004621913.1).
- CoA + Phenylpyruvate + Ferredoxin (oxidized form 4:2) <=> CO2 + H+ + Phenylacetyl-CoA + Ferredoxin (reduced form 4:2) in the cytosol. Indolepyruvate ferredoxin oxidoreductase (phenylpyvurate), encoded by (WP_004620378.1 and WP_004620379.1) or (WP_004621910.1 and WP_004621911.1 and WP_004621912.1 and WP_004621913.1).
- CoA + Indolepyruvate + Ferredoxin (oxidized form 4:2) <=> CO2 + H+ + Ferredoxin (reduced form 4:2) + S-2-(indol-3-yl)acetyl-CoA in the cytosol. Indolepyruvate ferredoxin oxidoreductase, encoded by (WP_004620378.1 and WP_004620379.1) or (WP_004621910.1 and WP_004621911.1 and WP_004621912.1 and WP_004621913.1).
- Chorismate => Prephenate in the cytosol. Chorismate mutase (EC 5.4.99.5), encoded by WP_004617971.1 or WP_004619082.1 or WP_004621536.1 or WP_040758360.1.
- NAD+ + Prephenate => 3-(4-Hydroxyphenyl)pyruvate + CO2 + NADH in the cytosol. Prephenate dehydrogenase (EC 1.3.1.12), encoded by WP_004621535.1.
- H+ + Prephenate => CO2 + H2O + Phenylpyruvate in the cytosol. Prephenate dehydratase (EC 4.2.1.91), encoded by WP_004619082.1.

Subsystem: Tyrosine, Tryptophan, and Phenylalanine Metabolism